# Metabolic pathways - Burkholderia mallei 2000031063 (part 4 of 10)
KEGG pathway bmai01100
Organism: Burkholderia mallei 2000031063 (Prokaryotes > Bacteria > Betaproteobacteria > Burkholderia)
Derived from the reference map by orthology, which does not show that the pathway is active here.

## CMP-KDO biosynthesis, ribulose-5P => CMP-KDO (module M00063, complete in this genome)
2. D-Arabinose 5-phosphate <=> 3-Deoxy-D-manno-octulosonate 8-phosphate. 3-Deoxy-D-manno-octulosonate 8-phosphate + Orthophosphate <=> Phosphoenolpyruvate + D-Arabinose 5-phosphate + H2O (R03254, EC 2.5.1.55). Catalysed by 2-dehydro-3-deoxyphosphooctonate aldolase (KDO 8-P synthase): DM57_501.
3. 3-Deoxy-D-manno-octulosonate 8-phosphate <=> 3-Deoxy-D-manno-octulosonate. 3-Deoxy-D-manno-octulosonate 8-phosphate + H2O <=> 3-Deoxy-D-manno-octulosonate + Orthophosphate (R03350, EC 3.1.3.45). Catalysed by 3-deoxy-D-manno-octulosonate 8-phosphate phosphatase (KDO 8-P phosphatase): DM57_1761.
4. 3-Deoxy-D-manno-octulosonate <=> CMP-3-deoxy-D-manno-octulosonate. CTP + 3-Deoxy-D-manno-octulosonate <=> Diphosphate + CMP-3-deoxy-D-manno-octulosonate (R03351, EC 2.7.7.38). Catalysed by 3-deoxy-manno-octulosonate cytidylyltransferase (CMP-KDO synthetase): DM57_1051.

## Entner-Doudoroff pathway, glucose-6P => glyceraldehyde-3P + pyruvate (module M00008, complete in this genome)
1. beta-D-Glucose 6-phosphate <=> D-Glucono-1,5-lactone 6-phosphate. Reaction R02736 (DM57_913), as in step 1 of module M00004.
2. D-Glucono-1,5-lactone 6-phosphate <=> 6-Phospho-D-gluconate. Reaction R02035 (DM57_914, DM57_724), as in step 2 of module M00004.
3. 6-Phospho-D-gluconate <=> 2-Dehydro-3-deoxy-6-phospho-D-gluconate. 6-Phospho-D-gluconate <=> 2-Dehydro-3-deoxy-6-phospho-D-gluconate + H2O (R02036, EC 4.2.1.12). Catalysed by phosphogluconate dehydratase: DM57_1219.
4. 2-Dehydro-3-deoxy-6-phospho-D-gluconate <=> D-Glyceraldehyde 3-phosphate + Pyruvate (R05605, EC 4.1.2.14). Catalysed by 2-dehydro-3-deoxyphosphogluconate aldolase / (4S)-4-hydroxy-2-oxoglutarate aldolase: DM57_1218.

## Assimilatory sulfate reduction, sulfate => H2S (module M00176, complete in this genome)
1. Sulfate <=> Adenylyl sulfate. ATP + Sulfate <=> Diphosphate + Adenylyl sulfate (R00529, EC 2.7.7.4). Catalysed by sulfate adenylyltransferase subunit 1: DM57_2670; sulfate adenylyltransferase subunit 2: DM57_2669, DM57_443.
2. Adenylyl sulfate <=> 3'-Phosphoadenylyl sulfate. ATP + Adenylyl sulfate <=> ADP + 3'-Phosphoadenylyl sulfate (R00509, EC 2.7.1.25). Catalysed by adenylylsulfate kinase: DM57_05710, DM57_2648, DM57_460.
3. 3'-Phosphoadenylyl sulfate <=> Sulfite. Thioredoxin + 3'-Phosphoadenylyl sulfate <=> Thioredoxin disulfide + Sulfite + Adenosine 3',5'-bisphosphate (R02021, EC 1.8.4.8). Catalysed by phosphoadenosine phosphosulfate reductase: DM57_2668.
4. Sulfite <=> Hydrogen sulfide. Hydrogen sulfide + 3 NADP+ + 3 H2O <=> Sulfite + 3 NADPH + 3 H+ (R00858, EC 1.8.1.2). Catalysed by sulfite reductase (NADPH) flavoprotein alpha-component: DM57_11280, DM57_11705; sulfite reductase (NADPH) hemoprotein beta-component: DM57_2666, DM57_2803.

## Glycine cleavage system (module M00621, complete in this genome)
1. Glycine + Lipoylprotein <=> [Protein]-S8-aminomethyldihydrolipoyllysine + CO2 (R03425, EC 1.4.4.2). Catalysed by glycine cleavage system P protein (glycine dehydrogenase): DM57_1663.
2. [Protein]-S8-aminomethyldihydrolipoyllysine + Tetrahydrofolate <=> Dihydrolipoylprotein + 5,10-Methylenetetrahydrofolate + Ammonia (R04125, EC 2.1.2.10). Catalysed by glycine cleavage system T protein (aminomethyltransferase): DM57_1661.
3. Dihydrolipoylprotein <=> Lipoylprotein. Dihydrolipoylprotein + NAD+ <=> Lipoylprotein + NADH + H+ (R03815, EC 1.8.1.4). Catalysed by dihydrolipoyl dehydrogenase: DM57_06050, DM57_161, DM57_533.
4. From the substrate of step 2: Glycine + Tetrahydrofolate <=> Ammonia + 5,10-Methylenetetrahydrofolate. Glycine + Tetrahydrofolate + NAD+ <=> 5,10-Methylenetetrahydrofolate + Ammonia + CO2 + NADH + H+ (R01221, EC 1.4.1.27). Catalysed by glycine cleavage system P protein (glycine dehydrogenase): DM57_1663; dihydrolipoyl dehydrogenase: DM57_06050, DM57_161, DM57_533; glycine cleavage system T protein (aminomethyltransferase): DM57_1661; glycine cleavage system H protein: DM57_1662.

## Catechol ortho-cleavage, catechol => 3-oxoadipate (module M00568, complete in this genome)
1. Catechol <=> cis,cis-Muconate. Catechol + Oxygen <=> cis,cis-Muconate (R00817, EC 1.13.11.1). Catalysed by catechol 1,2-dioxygenase: DM57_14385.
2. cis,cis-Muconate <=> (S)-5-Oxo-2,5-dihydrofuran-2-acetate (R06989, EC 5.5.1.1). Catalysed by muconate cycloisomerase: DM57_14380.
3. (S)-5-Oxo-2,5-dihydrofuran-2-acetate <=> 2-Oxo-2,3-dihydrofuran-5-acetate (R06990, EC 5.3.3.4). Catalysed by muconolactone D-isomerase: DM57_14390.
4. 2-Oxo-2,3-dihydrofuran-5-acetate <=> 3-Oxoadipate. 2-Oxo-2,3-dihydrofuran-5-acetate + H2O <=> 3-Oxoadipate (R02991, EC 3.1.1.24). Catalysed by 3-oxoadipate enol-lactonase: DM57_05255.

## Leucine biosynthesis, 2-oxoisovalerate => 2-oxoisocaproate (module M00432, complete in this genome)
1. 3-Methyl-2-oxobutanoic acid + Acetyl-CoA <=> alpha-Isopropylmalate. alpha-Isopropylmalate + CoA <=> Acetyl-CoA + 3-Methyl-2-oxobutanoic acid + H2O (R01213, EC 2.3.3.13). Catalysed by 2-isopropylmalate synthase: DM57_1792.
2. alpha-Isopropylmalate => (2R,3S)-3-Isopropylmalate. alpha-Isopropylmalate <=> 2-Isopropylmaleate + H2O (R03968, EC 4.2.1.33). Catalysed by 3-isopropylmalate/(R)-2-methylmalate dehydratase large subunit: DM57_07335; 3-isopropylmalate/(R)-2-methylmalate dehydratase small subunit: DM57_07345. Then: (2R,3S)-3-Isopropylmalate <=> 2-Isopropylmaleate + H2O (R04001, EC 4.2.1.33). Catalysed by 3-isopropylmalate/(R)-2-methylmalate dehydratase large subunit: DM57_07335; 3-isopropylmalate/(R)-2-methylmalate dehydratase small subunit: DM57_07345.
3. (2R,3S)-3-Isopropylmalate <=> 4-Methyl-2-oxopentanoate. (2R,3S)-3-Isopropylmalate + NAD+ <=> (2S)-2-Isopropyl-3-oxosuccinate + NADH + H+ (R04426, EC 1.1.1.85). Catalysed by 3-isopropylmalate dehydrogenase: DM57_07350. Then: 4-Methyl-2-oxopentanoate + CO2 <=> (2S)-2-Isopropyl-3-oxosuccinate (R01652). Non-enzymatic.

## Fatty acid biosynthesis, initiation (module M00082, complete in this genome)
1. Acetyl-CoA <=> Malonyl-CoA. ATP + Acetyl-CoA + HCO3- <=> ADP + Orthophosphate + Malonyl-CoA (R00742, EC 6.4.1.2). Catalysed by acetyl-CoA carboxylase, biotin carboxylase subunit: DM57_06620, DM57_1272; acetyl-CoA carboxylase carboxyl transferase subunit alpha: DM57_470; acetyl-CoA carboxylase carboxyl transferase subunit beta: DM57_07395; acetyl-CoA carboxylase biotin carboxyl carrier protein: DM57_06625, DM57_1271.
2. Malonyl-CoA <=> Malonyl-[acyl-carrier protein]. Malonyl-CoA + Acyl-carrier protein <=> CoA + Malonyl-[acyl-carrier protein] (R01626, EC 2.3.1.39). Catalysed by [acyl-carrier-protein] S-malonyltransferase: DM57_14950, DM57_2550.
3. From the substrate of step 1: Acetyl-CoA <=> Acetyl-[acyl-carrier protein]. Reaction R01624. No gene is listed for this step.
4. Acetyl-[acyl-carrier protein] + Malonyl-[acyl-carrier protein] <=> Acetoacetyl-[acp]. Reaction R04355 (DM57_2553), as in step 1 of module M00083.
- Alternative to steps 3-4: Acetyl-CoA + Malonyl-[acyl-carrier protein] <=> Acetoacetyl-[acp]. Acetyl-CoA + Malonyl-[acyl-carrier protein] <=> Acetoacetyl-[acp] + CoA + CO2 (R10707, EC 2.3.1.180). Catalysed by 3-oxoacyl-[acyl-carrier-protein] synthase III: DM57_1631, DM57_1633, DM57_2549.

## dTDP-L-Rha biosynthesis, Glc-1P => dTDP-L-Rha (module M00793, complete in this genome)
1. D-Glucose 1-phosphate <=> dTDP-glucose. dTTP + D-Glucose 1-phosphate <=> Diphosphate + dTDP-glucose (R02328, EC 2.7.7.24). Catalysed by glucose-1-phosphate thymidylyltransferase: DM57_789.
2. dTDP-glucose <=> dTDP-4-oxo-6-deoxy-D-glucose. dTDP-glucose <=> dTDP-4-oxo-6-deoxy-D-glucose + H2O (R06513, EC 4.2.1.46). Catalysed by dTDP-glucose 4,6-dehydratase: DM57_790.
3. dTDP-4-oxo-6-deoxy-D-glucose <=> dTDP-4-dehydro-beta-L-rhamnose (R06514, EC 5.1.3.13). Catalysed by dTDP-4-dehydrorhamnose 3,5-epimerase: DM57_788.
4. dTDP-4-dehydro-beta-L-rhamnose <=> dTDP-L-rhamnose. dTDP-L-rhamnose + NADP+ <=> dTDP-4-dehydro-beta-L-rhamnose + NADPH + H+ (R02777, EC 1.1.1.133). Catalysed by dTDP-4-dehydrorhamnose reductase: DM57_787.

## Lipoic acid biosynthesis, plants and bacteria, octanoyl-ACP => dihydrolipoyl-E2/H (module M00881, complete in this genome)
1. Octanoyl-[acp] <=> [Lipoyl-carrier protein E2]-N6-octanoyl-L-lysine. Octanoyl-[acp] + Lipoyl-carrier protein E2 <=> [Lipoyl-carrier protein E2]-N6-octanoyl-L-lysine + Acyl-carrier protein (R12427, EC 2.3.1.181). Catalysed by lipoyl(octanoyl) transferase: DM57_2070.
2. [Lipoyl-carrier protein E2]-N6-octanoyl-L-lysine <=> Enzyme N6-(dihydrolipoyl)lysine. [Lipoyl-carrier protein E2]-N6-octanoyl-L-lysine + [Fe-S] cluster scaffold protein carrying a [4Fe-4S]2+ cluster + 2 S-Adenosyl-L-methionine + 2 Reduced [2Fe-2S] ferredoxin + 8 H+ <=> Enzyme N6-(dihydrolipoyl)lysine + [Fe-S] cluster scaffold protein + 2 Hydrogen sulfide + 4 Fe2+ + 2 L-Methionine + 2 5'-Deoxyadenosine + 2 Oxidized [2Fe-2S] ferredoxin (R12423, EC 2.8.1.8). Catalysed by lipoyl synthase: DM57_2069.
3. From the substrate of step 1: Octanoyl-[acp] <=> [Glycine cleavage system H]-N6-octanoyl-L-lysine. Octanoyl-[acp] + Glycine cleavage system H <=> [Glycine cleavage system H]-N6-octanoyl-L-lysine + Acyl-carrier protein (R12428, EC 2.3.1.181). Catalysed by lipoyl(octanoyl) transferase: DM57_2070.
4. [Glycine cleavage system H]-N6-octanoyl-L-lysine <=> Dihydrolipoylprotein. [Glycine cleavage system H]-N6-octanoyl-L-lysine + [Fe-S] cluster scaffold protein carrying a [4Fe-4S]2+ cluster + 2 S-Adenosyl-L-methionine + 2 Reduced [2Fe-2S] ferredoxin + 8 H+ <=> Dihydrolipoylprotein + [Fe-S] cluster scaffold protein + 2 Hydrogen sulfide + 4 Fe2+ + 2 L-Methionine + 2 5'-Deoxyadenosine + 2 Oxidized [2Fe-2S] ferredoxin (R12424, EC 2.8.1.8). Catalysed by lipoyl synthase: DM57_2069.

## Hydroxyproline degradation, trans-4-hydroxy-L-proline => 2-oxoglutarate (module M00948, complete in this genome)
1. Hydroxyproline <=> cis-4-Hydroxy-D-proline (R03296, EC 5.1.1.8). Catalysed by 4-hydroxyproline epimerase: DM57_08765.
2. cis-4-Hydroxy-D-proline <=> 1-Pyrroline-4-hydroxy-2-carboxylate. cis-4-Hydroxy-D-proline + Acceptor <=> 1-Pyrroline-4-hydroxy-2-carboxylate + Reduced acceptor (R11428, EC 1.5.99.-). Catalysed by D-hydroxyproline dehydrogenase subunit beta: DM57_08770; D-hydroxyproline dehydrogenase subunit alpha: DM57_08780; D-hydroxyproline dehydrogenase subunit gamma: DM57_08775.
3. 1-Pyrroline-4-hydroxy-2-carboxylate <=> 2,5-Dioxopentanoate. 1-Pyrroline-4-hydroxy-2-carboxylate + H2O <=> 2,5-Dioxopentanoate + Ammonia (R02280, EC 3.5.4.22). Catalysed by 1-pyrroline-4-hydroxy-2-carboxylate deaminase: DM57_08760.
4. 2,5-Dioxopentanoate <=> 2-Oxoglutarate. 2,5-Dioxopentanoate + NADP+ + H2O <=> 2-Oxoglutarate + NADPH + H+ (R00264, EC 1.2.1.26, 1.2.1.3). Catalysed by aldehyde dehydrogenase (NAD+): DM57_2731, DM57_3101; 2,5-dioxopentanoate dehydrogenase: DM57_05185, DM57_08745.

## Guanine ribonucleotide degradation, GMP => Urate (module M00959, complete in this genome)
1. GMP <=> Guanosine. GMP + H2O <=> Guanosine + Orthophosphate (R01227, EC 3.1.3.5). Catalysed by 5'/3'-nucleotidase: DM57_3053.
2. Guanosine <=> Guanine. Guanosine + Orthophosphate <=> Guanine + alpha-D-Ribose 1-phosphate (R02147, EC 2.4.2.1). Catalysed by purine-nucleoside/S-methyl-5'-thioadenosine phosphorylase / adenosine deaminase: DM57_3084.
3. Guanine <=> Xanthine. Guanine + H2O <=> Xanthine + Ammonia (R01676, EC 3.5.4.3). Catalysed by guanine deaminase: DM57_2484.
4. Xanthine <=> Urate. Reaction R02103 (DM57_833, DM57_832), as in step 7 of module M00958.

## GDP-DDmanHep biosynthesis, sedoheptulose-7P => GDP-DDmanHep (module M01028, complete in this genome)
1. Sedoheptulose 7-phosphate <=> D-glycero-alpha-D-manno-Heptose 7-phosphate (R09769, EC 5.3.1.28). Catalysed by D-sedoheptulose 7-phosphate isomerase: DM57_1070, DM57_1560.
2. D-glycero-alpha-D-manno-Heptose 7-phosphate <=> D-glycero-alpha-D-manno-Heptose 1,7-bisphosphate. D-glycero-alpha-D-manno-Heptose 7-phosphate + ATP <=> D-glycero-alpha-D-manno-Heptose 1,7-bisphosphate + ADP (R09770, EC 2.7.1.168). Catalysed by D-glycero-alpha-D-manno-heptose-7-phosphate kinase: DM57_1071.
3. D-glycero-alpha-D-manno-Heptose 1,7-bisphosphate <=> D-glycero-alpha-D-manno-Heptose 1-phosphate. D-glycero-alpha-D-manno-Heptose 1,7-bisphosphate + H2O <=> D-glycero-alpha-D-manno-Heptose 1-phosphate + Orthophosphate (R09771, EC 3.1.3.83). Catalysed by D-glycero-D-manno-heptose 1,7-bisphosphate phosphatase: DM57_06130, DM57_1068, DM57_2251.
4. D-glycero-alpha-D-manno-Heptose 1-phosphate <=> GDP-D-glycero-alpha-D-manno-heptose. D-glycero-alpha-D-manno-Heptose 1-phosphate + GTP <=> GDP-D-glycero-alpha-D-manno-heptose + Diphosphate (R09772, EC 2.7.7.71). Catalysed by D-glycero-alpha-D-manno-heptose 1-phosphate guanylyltransferase: DM57_1069.

## UDP-MurNAc biosynthesis, anhMurNAc => UDP-MurNAc (module M00996, complete in this genome)
1. 1,6-Anhydro-N-acetyl-beta-muramate <=> N-Acetylmuramic acid 6-phosphate. ATP + 1,6-Anhydro-N-acetyl-beta-muramate + H2O <=> ADP + N-Acetylmuramic acid 6-phosphate (R12755, EC 2.7.1.170). Catalysed by anhydro-N-acetylmuramic acid kinase: DM57_1124.
2. N-Acetylmuramic acid 6-phosphate <=> N-Acetylmuramate. N-Acetylmuramic acid 6-phosphate + H2O <=> N-Acetylmuramate + Orthophosphate (R11785, EC 3.1.3.105). Catalysed by N-acetyl-D-muramate 6-phosphate phosphatase: DM57_2464.
3. N-Acetylmuramate <=> N-Acetylmuramic acid alpha-1-phosphate. N-Acetylmuramate + ATP <=> N-Acetylmuramic acid alpha-1-phosphate + ADP (R11024, EC 2.7.1.221). Catalysed by N-acetylmuramate 1-kinase: DM57_2242.
4. N-Acetylmuramic acid alpha-1-phosphate <=> UDP-N-acetylmuramate. N-Acetylmuramic acid alpha-1-phosphate + UTP <=> UDP-N-acetylmuramate + Diphosphate (R11025, EC 2.7.7.99). Catalysed by N-acetyl-alpha-D-muramate 1-phosphate uridylyltransferase: DM57_2241.

## Serine biosynthesis, glycerate-3P => serine (module M00020, complete in this genome)
1. 3-Phospho-D-glycerate <=> 3-Phosphonooxypyruvate. 3-Phospho-D-glycerate + NAD+ <=> 3-Phosphonooxypyruvate + NADH + H+ (R01513, EC 1.1.1.95). Catalysed by D-3-phosphoglycerate dehydrogenase / 2-oxoglutarate reductase: DM57_2039.
2. 3-Phosphonooxypyruvate <=> O-Phospho-L-serine. O-Phospho-L-serine + 2-Oxoglutarate <=> 3-Phosphonooxypyruvate + L-Glutamate (R04173, EC 2.6.1.52). Catalysed by phosphoserine aminotransferase: DM57_2459, DM57_445.
3. O-Phospho-L-serine <=> L-Serine. O-Phospho-L-serine + H2O <=> L-Serine + Orthophosphate (R00582, EC 3.1.3.3). Catalysed by phosphoserine phosphatase: DM57_3094.

## Phenylalanine biosynthesis, chorismate => phenylpyruvate => phenylalanine (module M00024, complete in this genome)
1. Chorismate <=> Prephenate (R01715, EC 5.4.99.5). Catalysed by chorismate mutase: DM57_2501; chorismate mutase / prephenate dehydratase: DM57_2458.
2. Prephenate <=> Phenylpyruvate. Prephenate <=> Phenylpyruvate + H2O + CO2 (R01373, EC 4.2.1.51, 4.2.1.91). Catalysed by cyclohexadienyl dehydratase: DM57_1694; chorismate mutase / prephenate dehydratase: DM57_2458.
3. Phenylpyruvate <=> L-Phenylalanine. L-Phenylalanine + 2-Oxoglutarate <=> Phenylpyruvate + L-Glutamate (R00694, EC 2.6.1.57, 2.6.1.9). Catalysed by histidinol-phosphate aminotransferase: DM57_1467, DM57_1781, DM57_99; aromatic-amino-acid transaminase: DM57_09930, DM57_12215.

## Proline biosynthesis, glutamate => proline (module M00015, complete in this genome)
1. L-Glutamate <=> L-Glutamyl 5-phosphate. ATP + L-Glutamate <=> ADP + L-Glutamyl 5-phosphate (R00239, EC 2.7.2.11). Catalysed by glutamate 5-kinase: DM57_1291.
2. L-Glutamyl 5-phosphate <=> L-Glutamate 5-semialdehyde. L-Glutamate 5-semialdehyde + Orthophosphate + NADP+ <=> L-Glutamyl 5-phosphate + NADPH + H+ (R03313, EC 1.2.1.41). Catalysed by glutamate-5-semialdehyde dehydrogenase: DM57_1222.
3. L-Glutamate 5-semialdehyde <=> (S)-1-Pyrroline-5-carboxylate. L-Glutamate 5-semialdehyde <=> (S)-1-Pyrroline-5-carboxylate + H2O (R03314). Non-enzymatic.
4. (S)-1-Pyrroline-5-carboxylate <=> L-Proline. L-Proline + NADP+ <=> (S)-1-Pyrroline-5-carboxylate + NADPH + H+ (R01251, EC 1.5.1.2). Catalysed by pyrroline-5-carboxylate reductase: DM57_1186.

## Acylglycerol degradation (module M00098, complete in this genome)
1. Triacylglycerol <=> 1,2-Diacyl-sn-glycerol. Triacylglycerol + H2O <=> 1,2-Diacyl-sn-glycerol + Fatty acid (R02250, EC 3.1.1.3). Catalysed by triacylglycerol lipase: DM57_13370, DM57_14535.
2. 1,2-Diacyl-sn-glycerol <=> 1-Acylglycerol. 1,2-Diacyl-sn-glycerol + H2O <=> 1-Acylglycerol + Fatty acid (R02687, EC 3.1.1.3). Catalysed by triacylglycerol lipase: DM57_13370, DM57_14535.
3. 1-Acylglycerol <=> Glycerol. 1-Acylglycerol + H2O <=> Glycerol + Fatty acid (R01351, EC 3.1.1.23). Catalysed by acylglycerol lipase: DM57_2443.

## UDP-Glc biosynthesis, Glc => UDP-Glc (module M00549, complete in this genome)
1. alpha-D-Glucose <=> alpha-D-Glucose 6-phosphate. Reaction R01786 (DM57_915), as in step 1 of module M00001.
2. alpha-D-Glucose 6-phosphate <=> D-Glucose 1-phosphate. D-Glucose 1-phosphate <=> alpha-D-Glucose 6-phosphate (R00959, EC 5.4.2.2). Catalysed by phosphomannomutase / phosphoglucomutase: DM57_970.
3. D-Glucose 1-phosphate <=> UDP-glucose. UTP + D-Glucose 1-phosphate <=> Diphosphate + UDP-glucose (R00289, EC 2.7.7.9). Catalysed by UTP--glucose-1-phosphate uridylyltransferase: DM57_07470, DM57_2982.

## Betaine biosynthesis, choline => betaine (module M00555, complete in this genome)
1. Choline <=> Betaine aldehyde. Choline + Acceptor <=> Betaine aldehyde + Reduced acceptor (R01025, EC 1.1.99.1). Catalysed by choline dehydrogenase: DM57_08895.
2. Betaine aldehyde <=> Betaine. Betaine aldehyde + NAD+ + H2O <=> Betaine + NADH + 2 H+ (R02565, EC 1.2.1.8). Catalysed by betaine-aldehyde dehydrogenase: DM57_08900. Alternatively: Betaine aldehyde + NADP+ + H2O <=> Betaine + NADPH + 2 H+ (R02566, EC 1.2.1.8). Catalysed by betaine-aldehyde dehydrogenase: DM57_08900.

## Assimilatory nitrate reduction, nitrate => ammonia (module M00531, complete in this genome)
1. Nitrate <=> Nitrite. Nitrite + Acceptor + H2O <=> Nitrate + Reduced acceptor (R00798, EC 1.7.99.-). Catalysed by nitrate reductase / nitrite oxidoreductase, alpha subunit: narZ (DM57_544); nitrate reductase / nitrite oxidoreductase, beta subunit: narH (DM57_545); assimilatory nitrate reductase catalytic subunit: DM57_1789; nitrate reductase gamma subunit: DM57_547.
2. Nitrite <=> Ammonia. Ammonia + 3 NAD+ + 2 H2O <=> Nitrite + 3 NADH + 3 H+ (R00787, EC 1.7.1.15, 1.7.1.4). Catalysed by nitrite reductase (NADH) large subunit: DM57_11270; nitrite reductase (NADH) small subunit: DM57_11275; nitrite reductase [NAD(P)H] small subunit: DM57_1788; nitrite reductase [NAD(P)H] large subunit: DM57_1787. Alternatively: Ammonia + 3 NADP+ + 2 H2O <=> Nitrite + 3 NADPH + 3 H+ (R00789, EC 1.7.1.4). Catalysed by nitrite reductase [NAD(P)H] small subunit: DM57_1788; nitrite reductase [NAD(P)H] large subunit: DM57_1787.

## Phosphatidylcholine (PC) biosynthesis, PE => PC (module M00091, complete in this genome)
1. Phosphatidylethanolamine <=> Phosphatidyl-N-methylethanolamine. S-Adenosyl-L-methionine + Phosphatidylethanolamine <=> S-Adenosyl-L-homocysteine + Phosphatidyl-N-methylethanolamine (R02056, EC 2.1.1.17). Catalysed by phosphatidylethanolamine/phosphatidyl-N-methylethanolamine N-methyltransferase: DM57_2468.
2. Phosphatidyl-N-methylethanolamine <=> Phosphatidyl-N-dimethylethanolamine. S-Adenosyl-L-methionine + Phosphatidyl-N-methylethanolamine <=> S-Adenosyl-L-homocysteine + Phosphatidyl-N-dimethylethanolamine (R03424, EC 2.1.1.71). Catalysed by phosphatidylethanolamine/phosphatidyl-N-methylethanolamine N-methyltransferase: DM57_2468.
3. Phosphatidyl-N-dimethylethanolamine <=> Phosphatidylcholine. S-Adenosyl-L-methionine + Phosphatidyl-N-dimethylethanolamine <=> S-Adenosyl-L-homocysteine + Phosphatidylcholine (R01320, EC 2.1.1.71). Catalysed by phosphatidylethanolamine/phosphatidyl-N-methylethanolamine N-methyltransferase: DM57_2468.

## Phosphatidylethanolamine (PE) biosynthesis, PA => PS => PE (module M00093, complete in this genome)
1. Phosphatidate <=> CDP-diacylglycerol. CTP + Phosphatidate <=> Diphosphate + CDP-diacylglycerol (R01799, EC 2.7.7.41). Catalysed by phosphatidate cytidylyltransferase: DM57_377.
2. CDP-diacylglycerol <=> Phosphatidylserine. CDP-diacylglycerol + L-Serine <=> CMP + Phosphatidylserine (R01800, EC 2.7.8.8). Catalysed by CDP-diacylglycerol---serine O-phosphatidyltransferase: DM57_646.
3. Phosphatidylserine <=> Phosphatidylethanolamine. Phosphatidylserine <=> Phosphatidylethanolamine + CO2 (R02055, EC 4.1.1.65). Catalysed by phosphatidylserine decarboxylase: DM57_06105, DM57_647.

## Arginine biosynthesis, ornithine => arginine (module M00844, complete in this genome)
1. Carbamoyl phosphate + L-Ornithine <=> L-Citrulline. Carbamoyl phosphate + L-Ornithine <=> Orthophosphate + L-Citrulline (R01398, EC 2.1.3.3). Catalysed by ornithine carbamoyltransferase: DM57_2400, DM57_77.
2. L-Citrulline + L-Aspartate <=> N-(L-Arginino)succinate. ATP + L-Citrulline + L-Aspartate <=> AMP + Diphosphate + N-(L-Arginino)succinate (R01954, EC 6.3.4.5). Catalysed by argininosuccinate synthase: DM57_2159.
3. N-(L-Arginino)succinate <=> L-Arginine + Fumarate. N-(L-Arginino)succinate <=> Fumarate + L-Arginine (R01086, EC 4.3.2.1). Catalysed by argininosuccinate lyase: DM57_2717, DM57_440.

## GDP-Man biosynthesis, Fru-6P => GDP-Man (module M01000, complete in this genome)
1. D-Fructose 6-phosphate <=> D-Mannose 6-phosphate. D-Mannose 6-phosphate <=> D-Fructose 6-phosphate (R00772, EC 5.3.1.8). Catalysed by mannose-1-phosphate guanylyltransferase / mannose-6-phosphate isomerase: DM57_1087, DM57_2188.
2. D-Mannose 6-phosphate <=> D-Mannose 1-phosphate (R01818, EC 5.4.2.8). Catalysed by phosphomannomutase / phosphoglucomutase: DM57_970.
3. D-Mannose 1-phosphate <=> GDP-mannose. GTP + D-Mannose 1-phosphate <=> Diphosphate + GDP-mannose (R00885, EC 2.7.7.13). Catalysed by mannose-1-phosphate guanylyltransferase / mannose-6-phosphate isomerase: DM57_1087, DM57_2188.

## GDP-D-Rha biosynthesis, GDP-Man => GDP-D-Rha (module M01018, complete in this genome)
1. GDP-mannose <=> GDP-4-dehydro-6-deoxy-D-mannose. GDP-mannose <=> GDP-4-dehydro-6-deoxy-D-mannose + H2O (R00888, EC 4.2.1.47). Catalysed by GDPmannose 4,6-dehydratase: DM57_07435.
2. GDP-4-dehydro-6-deoxy-D-mannose <=> GDP-6-deoxy-D-mannose. GDP-6-deoxy-D-mannose + NAD+ <=> GDP-4-dehydro-6-deoxy-D-mannose + NADH + H+ (R03397, EC 1.1.1.281). Catalysed by GDP-4-dehydro-6-deoxy-D-mannose reductase: DM57_1072. Alternatively: GDP-6-deoxy-D-mannose + NADP+ <=> GDP-4-dehydro-6-deoxy-D-mannose + NADPH + H+ (R03399, EC 1.1.1.281). Catalysed by GDP-4-dehydro-6-deoxy-D-mannose reductase: DM57_1072.

## GDP-6-deoxy-Tal biosynthesis, GDP-Man => GDP-6-deoxy-Tal (module M01019, complete in this genome)
1. GDP-mannose <=> GDP-4-dehydro-6-deoxy-D-mannose. Reaction R00888 (DM57_07435), as in step 1 of module M01018.
2. GDP-4-dehydro-6-deoxy-D-mannose <=> GDP-6-deoxy-D-talose. GDP-6-deoxy-D-talose + NAD+ <=> GDP-4-dehydro-6-deoxy-D-mannose + NADH + H+ (R03396, EC 1.1.1.135). Catalysed by GDP-6-deoxy-D-talose 4-dehydrogenase: DM57_07430. Alternatively: GDP-6-deoxy-D-talose + NADP+ <=> GDP-4-dehydro-6-deoxy-D-mannose + NADPH + H+ (R03398, EC 1.1.1.135). Catalysed by GDP-6-deoxy-D-talose 4-dehydrogenase: DM57_07430.

## Glutathione biosynthesis, glutamate => glutathione (module M00118, complete in this genome)
1. L-Glutamate <=> gamma-L-Glutamyl-L-cysteine. ATP + L-Glutamate + L-Cysteine <=> ADP + Orthophosphate + gamma-L-Glutamyl-L-cysteine (R00894, EC 6.3.2.2). Catalysed by glutamate---cysteine ligase: DM57_1870, DM57_2021; glutamate---cysteine ligase / carboxylate-amine ligase: DM57_1735.
2. gamma-L-Glutamyl-L-cysteine <=> Glutathione. ATP + gamma-L-Glutamyl-L-cysteine + Glycine <=> ADP + Orthophosphate + Glutathione (R00497, EC 6.3.2.3). Catalysed by glutathione synthase: DM57_1869.

## Anthranilate degradation, anthranilate => catechol (module M00637, complete in this genome)
1. Anthranilate <=> Catechol. Anthranilate + Oxygen + NADH + H+ <=> Catechol + Ammonia + CO2 + NAD+ (R00823, EC 1.14.12.1). Catalysed by anthranilate 1,2-dioxygenase large subunit: DM57_14365; anthranilate 1,2-dioxygenase small subunit: DM57_14360; anthranilate 1,2-dioxygenase ferredoxin component: DM57_14355; anthranilate 1,2-dioxygenase ferredoxin reductase component: DM57_14350. Alternatively: Anthranilate + Oxygen + NADPH + H+ <=> Catechol + Ammonia + CO2 + NADP+ (R00825, EC 1.14.12.1). Catalysed by anthranilate 1,2-dioxygenase large subunit: DM57_14365; anthranilate 1,2-dioxygenase small subunit: DM57_14360; anthranilate 1,2-dioxygenase ferredoxin component: DM57_14355; anthranilate 1,2-dioxygenase ferredoxin reductase component: DM57_14350.

## Phosphate acetyltransferase-acetate kinase pathway, acetyl-CoA => acetate (module M00579, complete in this genome)
1. Acetyl-CoA <=> Acetyl phosphate. Acetyl-CoA + Orthophosphate <=> CoA + Acetyl phosphate (R00230, EC 2.3.1.8). Catalysed by phosphate acetyltransferase: DM57_05565.
2. Acetyl phosphate <=> Acetate. ATP + Acetate <=> ADP + Acetyl phosphate (R00315, EC 2.7.2.1). Catalysed by acetate kinase: DM57_05560.

## Proline degradation, proline => glutamate (module M00970, complete in this genome)
1. L-Proline <=> (S)-1-Pyrroline-5-carboxylate. L-Proline + Quinone <=> (S)-1-Pyrroline-5-carboxylate + Hydroquinone (R01253, EC 1.5.5.2). Catalysed by RHH-type transcriptional regulator, proline utilization regulon repressor / proline dehydrogenase / delta 1-pyrroline-5-carboxylate dehydrogenase: putA (DM57_1690).
2. (S)-1-Pyrroline-5-carboxylate <=> L-Glutamate 5-semialdehyde. L-Glutamate 5-semialdehyde <=> (S)-1-Pyrroline-5-carboxylate + H2O (R03314). Non-enzymatic.
3. L-Glutamate 5-semialdehyde <=> L-Glutamate. L-Glutamate 5-semialdehyde + NADP+ + H2O <=> L-Glutamate + NADPH + H+ (R13148, EC 1.2.1.88). Catalysed by RHH-type transcriptional regulator, proline utilization regulon repressor / proline dehydrogenase / delta 1-pyrroline-5-carboxylate dehydrogenase: putA.

## Cobalamin biosynthesis, anaerobic, uroporphyrinogen III => sirohydrochlorin => cobyrinate a,c-diamide (module M00924, partly present)
1. Uroporphyrinogen III <=> Precorrin 2. 2 S-Adenosyl-L-methionine + Uroporphyrinogen III <=> 2 S-Adenosyl-L-homocysteine + Precorrin 2 (R03194, EC 2.1.1.107). Catalysed by uroporphyrin-III C-methyltransferase: DM57_11260, DM57_2671; uroporphyrinogen III methyltransferase / synthase: DM57_2727.
2. Precorrin 2 <=> Sirohydrochlorin. Reaction R03947. No gene is listed for this step.
3. Sirohydrochlorin <=> Cobalt-sirohydrochlorin. Sirohydrochlorin + Cobalt ion <=> Cobalt-sirohydrochlorin + 2 H+ (R05807, EC 4.99.1.3). Catalysed by sirohydrochlorin cobaltochelatase: DM57_2672.
4. Cobalt-sirohydrochlorin <=> Cobalt-factor III. Cobalt-sirohydrochlorin + S-Adenosyl-L-methionine <=> Cobalt-factor III + S-Adenosyl-L-homocysteine (R05808, EC 2.1.1.151). Catalysed by precorrin-2/cobalt-factor-2 C20-methyltransferase: DM57_60.
5. Cobalt-factor III <=> Cobalt-precorrin 4. S-Adenosyl-L-methionine + Cobalt-factor III + Reduced acceptor <=> S-Adenosyl-L-homocysteine + Cobalt-precorrin 4 + Acceptor (R11580, EC 2.1.1.272). Catalysed by cobalt-precorrin 5A hydrolase / cobalt-factor III methyltransferase / precorrin-3B C17-methyltransferase: DM57_59.
6. Cobalt-precorrin 4 <=> Cobalt-precorrin 5A. Cobalt-precorrin 4 + S-Adenosyl-L-methionine <=> Cobalt-precorrin 5A + S-Adenosyl-L-homocysteine (R05810, EC 2.1.1.271). Catalysed by precorrin-4/cobalt-precorrin-4 C11-methyltransferase: DM57_66.
7. Cobalt-precorrin 5A <=> Cobalt-precorrin 5B. Cobalt-precorrin 5A + H2O <=> Cobalt-precorrin 5B + Acetaldehyde (R07772, EC 3.7.1.12). Catalysed by cobalt-precorrin 5A hydrolase: DM57_50; cobalt-precorrin 5A hydrolase / cobalt-factor III methyltransferase / precorrin-3B C17-methyltransferase: DM57_59.
8. Cobalt-precorrin 5B <=> Cobalt-precorrin 6. Cobalt-precorrin 5B + S-Adenosyl-L-methionine <=> Cobalt-precorrin 6 + S-Adenosyl-L-homocysteine (R07773, EC 2.1.1.195). Catalysed by cobalt-precorrin-5B (C1)-methyltransferase: DM57_64.
9. Cobalt-precorrin 6 <=> Cobalt-dihydro-precorrin 6. Cobalt-precorrin 6 + NADH + H+ <=> Cobalt-dihydro-precorrin 6 + NAD+ (R05812, EC 1.3.1.106). Catalysed by precorrin-6A/cobalt-precorrin-6A reductase: DM57_65.
10. Cobalt-dihydro-precorrin 6 <=> Cobalt-precorrin 7. Cobalt-dihydro-precorrin 6 + S-Adenosyl-L-methionine <=> Cobalt-precorrin 7 + S-Adenosyl-L-homocysteine + CO2 (R07774, EC 2.1.1.196). Catalysed by precorrin-6B C5,15-methyltransferase / cobalt-precorrin-6B C5,C15-methyltransferase: DM57_63.
11. Cobalt-precorrin 7 <=> Cobalt-precorrin 8. Cobalt-precorrin 7 + S-Adenosyl-L-methionine <=> Cobalt-precorrin 8 + S-Adenosyl-L-homocysteine (R07775, EC 2.1.1.289). Catalysed by precorrin-6B C5,15-methyltransferase / cobalt-precorrin-6B C5,C15-methyltransferase: DM57_63.
12. Cobalt-precorrin 8 <=> Cobyrinate (R05814, EC 5.4.99.60). Catalysed by precorrin-8X/cobalt-precorrin-8 methylmutase: DM57_61.
13. Cobyrinate <=> Cob(II)yrinate a,c diamide. Cobyrinate + 2 L-Glutamine + 2 ATP + 2 H2O <=> Cob(II)yrinate a,c diamide + 2 L-Glutamate + 2 ADP + 2 Orthophosphate (R05815, EC 6.3.5.11). Catalysed by cobyrinic acid a,c-diamide synthase: DM57_48.

## Cobalamin biosynthesis, aerobic, uroporphyrinogen III => precorrin 2 => cobyrinate a,c-diamide (module M00925, partly present)
1. Uroporphyrinogen III <=> Precorrin 2. Reaction R03194 (DM57_11260, DM57_2671, DM57_2727), as in step 1 of module M00924.
2. Precorrin 2 <=> Precorrin 3A. S-Adenosyl-L-methionine + Precorrin 2 <=> S-Adenosyl-L-homocysteine + Precorrin 3A + H+ (R03948, EC 2.1.1.130). Catalysed by precorrin-2/cobalt-factor-2 C20-methyltransferase: DM57_60.
3. Precorrin 3A <=> Precorrin 3B. Precorrin 3A + Oxygen + NADH + H+ <=> Precorrin 3B + NAD+ + H2O (R05217, EC 1.14.13.83). Catalysed by precorrin-3B synthase: DM57_62.
4. Precorrin 3B <=> Precorrin 4. S-Adenosyl-L-methionine + Precorrin 3B <=> S-Adenosyl-L-homocysteine + Precorrin 4 (R05180, EC 2.1.1.131). Catalysed by cobalt-precorrin 5A hydrolase / cobalt-factor III methyltransferase / precorrin-3B C17-methyltransferase: DM57_59.
